One subsystem of AGORA 1.03 Desulfovibrio desulfuricans subsp. desulfuricans DSM 642, a genome-scale metabolic model of Desulfovibrio desulfuricans subsp. desulfuricans DSM 642: 33 reactions and 20 genes.

reaction | equation | compartment | EC | gene rule | PMID
Cobinamide adenyltransferase | ATP + Cobinamide + H+ ⇌ Adenosyl cobinamide + triphosphate(5-) | cytosol | 2.5.1.17 | g.207114.CDS.540 | -
Adenosyl cobinamide kinase | Adenosyl cobinamide + ATP → Adenosyl cobinamide phosphate + ADP + H+ | cytosol | 2.7.1.156 | g.207114.CDS.1293 | -
Adenosyl cobinamide phosphate guanyltransferase | Adenosyl cobinamide phosphate + GTP + H+ → Adenosine-GDP-cobinamide + Diphosphate | cytosol | 2.7.7.62 | g.207114.CDS.1293 | -
Adenosylcobalamin 5-phosphate synthase | Adenosine-GDP-cobinamide + N1-(alpha-D-ribosyl)-5,6-dimethylbenzimidazole → Adenosylcobalamin + GMP + H+ | cytosol | 2.7.8.26 | g.207114.CDS.1184 | -
Adenosyl cobinamide kinase (GTP) | Adenosyl cobinamide + GTP → Adenosyl cobinamide phosphate + GDP + H+ | cytosol | - | g.207114.CDS.1293 | -
NADH cobIIalamin oxidoreductase | 2 Cob(I)alamin + H+ + NAD+ ⇌ 2 Cob(II)alamin + NADH | cytosol | - | g.207114.CDS.994 | -
precorrin-6Y C5,15-methyltransferase (decarboxylating) | 2 S-Adenosyl-L-methionine + cobalt-dihydro-precorrin 6 → 2 S-Adenosyl-L-homocysteine + CO2 + cobalt-precorrin 8 + H+ | cytosol | 2.1.1.132 | g.207114.CDS.371 | -
S adenosyl L methionine precorrin 1 C methyltransferase | S-Adenosyl-L-methionine + Precorrin 1 ⇌ S-Adenosyl-L-homocysteine + dihydrosirohydrochlorin | cytosol | - | g.207114.CDS.2906 | -
S adenosyl L methionine uroporphyrinogen III C methyltransferase | S-Adenosyl-L-methionine + Uroporphyrinogen III ⇌ S-Adenosyl-L-homocysteine + H+ + Precorrin 1 | cytosol | - | g.207114.CDS.2906 | -
precorrin-2 C20-methyltransferase | S-Adenosyl-L-methionine + dihydrosirohydrochlorin → S-Adenosyl-L-homocysteine + H+ + Precorrin 3 A | cytosol | 2.1.1.130 | g.207114.CDS.2726 | -
sirohydrochlorin dehydrogenase (NAD) | dihydrosirohydrochlorin + NAD+ → H+ + NADH + sirohydrochlorin | cytosol | 1.3.1.76 | - | -
sirohydrochlorin cobaltochelatase, irreversible | Co2+ + sirohydrochlorin → cobalt-precorrin 2 + H+ | cytosol | - | g.207114.CDS.2004 or g.207114.CDS.807 | -
precorrin-2 C20-methyltransferase | S-Adenosyl-L-methionine + cobalt-precorrin 2 → S-Adenosyl-L-homocysteine + cobalt-precorrin 3 + H+ | cytosol | 2.1.1.151 | g.207114.CDS.2726 | -
precorrin-3B C17-methyltransferase | S-Adenosyl-L-methionine + cobalt-precorrin 3 → S-Adenosyl-L-homocysteine + cobalt-precorrin 4 | cytosol | 2.1.1.131 | g.207114.CDS.2455 | -
precorrin-4 C11-methyltransferase | S-Adenosyl-L-methionine + cobalt-precorrin 4 → S-Adenosyl-L-homocysteine + cobalt-precorrin 5 + H+ | cytosol | 2.1.1.133 | g.207114.CDS.518 | -
Precorrin-5 C1-methyltransferase, step 1 | cobalt-precorrin 5 + H2O → acetaldehyde + Cobalt-precorrin-5b + H+ | cytosol | - | g.207114.CDS.2371 | -
Precorrin-5 C1-methyltransferase, step 2 | S-Adenosyl-L-methionine + Cobalt-precorrin-5b → S-Adenosyl-L-homocysteine + cobalt-precorrin 6 | cytosol | - | g.207114.CDS.893 | -
sirohydrochlorin ferrochelatase | Fe2+ + sirohydrochlorin → 3 H+ + Siroheme | cytosol | 4.99.1.4 | g.207114.CDS.807 | -
precorrin-8X methylmutase | cobalt-precorrin 8 ⇌ Cobyrinate | cytosol | 5.4.99.60 | g.207114.CDS.1717 or g.207114.CDS.1473 | -
Cob(II)yrinate a,c-diamide synthase (glutamine-hydrolysing) | 2 ATP + Cobyrinate + 2 L-glutamine + H2O → 2 ADP + Cob(II)yrinate a,c diamide + 2 L-glutamate(1-) + H+ + Diphosphate | cytosol | - | g.207114.CDS.1547 or g.207114.CDS.1491 | -
Oxygen Independent coproporphyrinogen-III oxidase | 2 S-Adenosyl-L-methionine + Coproporphyrinogen III → 2 CO2 + 2 5-Deoxyadenosine + 2 L-methionine + Protoporphyrinogen IX | cytosol | 1.3.98.3, 1.3.99.22 | - | -
protoporphyrinogen oxidase (anaerobic) | 3 Fumarate + Protoporphyrinogen IX → Protoporphyrin + 3 Succinate | cytosol | 1.3.3.4 | - | -
cob(I)yrinic acid a,c-diamide adenosyltransferase | ATP + Cob(I)yrinate a,c diamide + H+ → Adenosyl cobyrinate diamide + triphosphate(5-) | cytosol | 2.5.1.17 | g.207114.CDS.540 | -
adenosylcobyric acid synthase (glutamine-hydrolysing) | Adenosyl cobyrinate diamide + 4 ATP + 4 L-glutamine + 4 H2O → adenosyl-cobyric acid + 4 ADP + 4 L-glutamate(1-) + 4 H+ + 4 phosphate | cytosol | 6.3.5.10 | g.207114.CDS.1519 | -
adenosylcobinamide-phosphate synthase | adenosyl-cobyric acid + 1-Aminopropan-2-ol + ATP → Adenosyl cobinamide + ADP + H+ + phosphate | cytosol | 6.3.1.10 | g.207114.CDS.656 | -
adenosylcobinamide-phosphate synthase | adenosyl-cobyric acid + D-1-Aminopropan-2-ol O-phosphate + ATP → Adenosyl cobinamide phosphate + ADP + H+ + phosphate | cytosol | 6.3.1.10 | g.207114.CDS.656 | -
precorrin-3B C17-methyltransferase | S-Adenosyl-L-methionine + Precorrin 3B → S-Adenosyl-L-homocysteine + 3 H+ + Precorrin 4 | cytosol | 2.1.1.131 | g.207114.CDS.2455 | -
precorrin-4 C11-methyltransferase | S-Adenosyl-L-methionine + Precorrin 4 → S-Adenosyl-L-homocysteine + H+ + Precorrin 5 | cytosol | 2.1.1.133 | g.207114.CDS.518 | -
precorrin-6Y C5,15-methyltransferase (decarboxylating) | 2 S-Adenosyl-L-methionine + Precorrin 6B → 2 S-Adenosyl-L-homocysteine + CO2 + 2 H+ + Precorrin 8 | cytosol | 2.1.1.132 | g.207114.CDS.371 or g.207114.CDS.371 | -
precorrin-8X methylmutase | H+ + Precorrin 8 → Hydrogenobyrinate | cytosol | 5.4.99.61 | g.207114.CDS.1717 or g.207114.CDS.1473 | -
Hydrogenobyrinate  <=> Hydrogenobyrinate a,c diamide | 2 ATP + 2 L-glutamine + H2O + Hydrogenobyrinate → 2 ADP + 2 L-glutamate(1-) + H+ + Hydrogenobyrinate a,c diamide + Diphosphate | cytosol | - | g.207114.CDS.1547 or g.207114.CDS.1491 | -
alpha-ribazole 5-phosphate phosphatase | N1-(5-Phospho-alpha-D-ribosyl)-5,6-dimethylbenzimidazole + H2O → phosphate + N1-(alpha-D-ribosyl)-5,6-dimethylbenzimidazole | cytosol | 3.1.3.73 | g.207114.CDS.2477 | -
uroporphyrinogen methyltransferase | 2 S-Adenosyl-L-methionine + Uroporphyrinogen III → 2 S-Adenosyl-L-homocysteine + dihydrosirohydrochlorin + H+ | cytosol | 2.1.1.107 | - | -

Genes: g.207114.CDS.1293, g.207114.CDS.656, g.207114.CDS.1519, g.207114.CDS.1184, g.207114.CDS.540, g.207114.CDS.994, g.207114.CDS.2726, g.207114.CDS.2455, g.207114.CDS.518, g.207114.CDS.2371, g.207114.CDS.893, g.207114.CDS.371, g.207114.CDS.1717, g.207114.CDS.1473, g.207114.CDS.1547, g.207114.CDS.1491, g.207114.CDS.2906, g.207114.CDS.2477, g.207114.CDS.2004, g.207114.CDS.807

Subsystem: Vitamin B12 metabolism